L-ascorbate degradation I (bacterial, anaerobic) in an organism or community that the file does not name
Subsystem of LF82 (PaulineGHG/aucomana), a genome-scale metabolic model of an organism or community that the file does not name. It holds 5 reactions and 69 genes.

1. Ascorbate-specific phosphotransferase enzyme IIB (RXN0-2461)
   an [HPr protein]-Nπ-phospho-L-histidine [cytosol] + L-ascorbate [extracellular] → L-ascorbate 6-phosphate [cytosol] + an [HPr]-L-histidine [cytosol]
   Genes: (LF82_0747) or (LF82_569) or (LF82_0291) or (LF82_585) or (LF82_0750) or (LF82_570) or (LF82_0743) or (LF82_257) or (LF82_722) or (LF82_2171) or (LF82_635) or (LF82_796 and LF82_775) or (LF82_0809) or (LF82_0751) or (LF82_323 and LF82_0808) or (LF82_0742) or (LF82_1423) or (LF82_2170) or (LF82_322 and LF82_325 and LF82_536) or (LF82_1767) or (LF82_1272) or (LF82_255) or (LF82_0328) or (LF82_0047) or (LF82_1771) or (LF82_1267) or (LF82_0327) or (LF82_0045) or (LF82_0227) or (LF82_1768) or (LF82_0051) or (LF82_0046) or (LF82_1443) or (LF82_2479) or (LF82_514) or (LF82_1770) or (LF82_535 and LF82_326) or (LF82_0292) or (LF82_2173) or (LF82_0159) or (LF82_450) or (LF82_256) or (LF82_0746) or (LF82_0357) or (LF82_1406) or (LF82_0748) or (LF82_0810) or (LF82_1271) or (LF82_0290) or (LF82_1273) or (LF82_0749) or (LF82_1167) or (LF82_2374) or (LF82_2373) or (LF82_1769) or (LF82_2298)

2. L-ascorbate-6-phosphate lactonase ulaG (RXN0-5214)
   L-ascorbate 6-phosphate + H2O → 3-dehydro-L-gulonate 6-phosphate  (cytosol)
   Genes: LF82_2378

3. 3-keto-L-gulonate-6-phosphate decarboxylase ulad (RXN0-705)
   H+ + 3-dehydro-L-gulonate 6-phosphate → L-xylulose 5-phosphate + CO2  (cytosol)
   Genes: (LF82_2375) or (LF82_2128)

4. L-ribulose-5-phosphate 3-epimerase ulae (LXULRU5P-RXN)
   L-xylulose 5-phosphate → L-ribulose 5-phosphate  (cytosol)
   Genes: (LF82_2129) or (LF82_2376)

5. L-ribulose-5-phosphate 4-epimerase ulaF (RIBULPEPIM-RXN)
   L-ribulose 5-phosphate ⇌ D-xylulose 5-phosphate  (cytosol)
   Genes: (LF82_2377) or (LF82_2127) or (LF82_0108)